# Lysine degradation - Clostridium botulinum F 230613
KEGG pathway cbm00310
Organism: Clostridium botulinum F 230613 (Prokaryotes > Bacteria > Clostridia > Clostridium)
Derived from the reference map by orthology, which does not show that the pathway is active here.
Class: Metabolism > Amino acid metabolism

## Reactions
- Acetoacetyl-CoA => Acetyl-CoA. 2 Acetyl-CoA <=> CoA + Acetoacetyl-CoA (R00238, EC 2.3.1.9). Catalysed by acetyl-CoA C-acetyltransferase: CBF_3331.
- Enzyme N6-(dihydrolipoyl)lysine => Enzyme N6-(lipoyl)lysine. Enzyme N6-(dihydrolipoyl)lysine + NAD+ <=> Enzyme N6-(lipoyl)lysine + NADH + H+ (R07618, EC 1.8.1.4). Catalysed by dihydrolipoyl dehydrogenase: lpdA (CBF_0736), acoL (CBF_1693).
- Acetoacetate + Butanoyl-CoA => Acetoacetyl-CoA. Butanoyl-CoA + Acetoacetate <=> Butanoic acid + Acetoacetyl-CoA (R01365, EC 2.8.3.9). Catalysed by acetate CoA/acetoacetate CoA-transferase alpha subunit: CBF_2889; acetate CoA/acetoacetate CoA-transferase beta subunit: CBF_2890.
- 4-Trimethylammoniobutanal => 4-Trimethylammoniobutanoate. 4-Trimethylammoniobutanal + NAD+ + H2O <=> 4-Trimethylammoniobutanoate + NADH + H+ (R03283, EC 1.2.1.3). Catalysed by aldehyde dehydrogenase (NAD+): CBF_1160.
